One subsystem of Path2Models BMID000000142172, a genome-scale metabolic model of Gluconobacter oxydans H24: 25 reactions and 29 genes.
The model assigns no subsystems; reactions are grouped by the KEGG pathway of their KEGG reaction, so a group may be only a fragment of its pathway. Arrows are two-way because the pipeline did not curate directions.

reaction | equation | compartment | EC | gene rule | PMID
ATP:L-aspartate 4-phosphotransferase | ATP + L-aspartate(1-) <-> 4-phosphonato-L-aspartic acid(2-) + ADP | intracellular | 2.7.2.4 | B932_2489 | -
L-Aspartate-4-semialdehyde:NADP+ oxidoreductase (phosphorylating) | H(+) + 4-phosphonato-L-aspartic acid(2-) + NADPH <-> L-aspartate 4-semialdehyde + NADP(+) + phosphate | intracellular | 1.2.1.11 | B932_1290 | -
L-Homoserine:NAD+ oxidoreductase | H(+) + NADH(2-) + L-aspartate 4-semialdehyde <-> L-homoserine zwitterion + NAD(+) | intracellular | 1.1.1.3 | B932_0521 | -
ATP:L-homoserine O-phosphotransferase | H(+) + O-phosphonato-L-homoserine(2-) + ADP <-> ATP + L-homoserine zwitterion | intracellular | 2.7.1.39 | B932_2303 | -
L-homoserine:NADP+ oxidoreductase | H(+) + L-aspartate 4-semialdehyde + NADPH <-> L-homoserine zwitterion + NADP(+) | intracellular | 1.1.1.3 | B932_0521 | -
D-Glycerate:NADP+ 2-oxidoreductase | H(+) + 3-hydroxypyruvate + NADPH <-> D-glycerate + NADP(+) | intracellular | 1.1.1.79, 1.1.1.81, 1.1.1.92 | B932_0662 or B932_1826 or B932_3357 | -
D-Glycerate:NAD+ 2-oxidoreductase | H(+) + NADH(2-) + 3-hydroxypyruvate <-> D-glycerate + NAD(+) | intracellular | 1.1.1.26, 1.1.1.29, 1.1.1.79, 1.1.1.81 | B932_0662 or B932_1826 or B932_3357 | -
3-Phospho-D-glycerate:NAD+ 2-oxidoreductase | H(+) + NADH(2-) + 3-phospho-hydroxypyruvate <-> 3-phospho-D-glycerate + NAD(+) | intracellular | 1.1.1.95 | B932_2460 or B932_3057 | -
2-Phospho-D-glycerate 2,3-phosphomutase | 3-phospho-D-glycerate <-> 2-phospho-D-glycerate | intracellular | 5.4.2.1, 5.4.2.4 | B932_1198 or B932_1315 or B932_1789 or B932_2056 | -
dihydrolipoylprotein:NAD+ oxidoreductase | H(+) + NADH(2-) + lipoylprotein <-> dihydrolipoylprotein + NAD(+) | intracellular | 1.8.1.4 | B932_2706 | -
S-aminomethyldihydrolipoylprotein:(6S)-tetrahydrofolate aminomethyltransferase (ammonia-forming) | NH4(+) + dihydrolipoylprotein + (6R)-5,10-methylenetetrahydrofolate <-> (6S)-5,6,7,8-tetrahydrofolate + S(8)-aminomethyldihydrolipoylprotein | intracellular | 2.1.2.10 | B932_1030 or B932_2687 | -
glycine:lipoylprotein oxidoreductase (decarboxylating and acceptor-aminomethylating) | CO(2) + S(8)-aminomethyldihydrolipoylprotein <-> glycine + lipoylprotein | intracellular | 1.4.4.2 | B932_1028 | -
L-Allothreonine acetaldehyde-lyase | glycine + acetaldehyde <-> L-allothreonine zwitterion | intracellular | 4.1.2.48, 4.1.2.49, 4.1.2.5 | B932_1394 | -
5,10-Methylenetetrahydrofolate:glycine hydroxymethyltransferase | (6R)-5,10-methylenetetrahydrofolate + H2O + glycine <-> L-serine + (6S)-5,6,7,8-tetrahydrofolate | intracellular | 2.1.2.1 | B932_2687 or B932_1030 | -
O-phospho-L-serine phosphohydrolase | H2O + O-phospho-L-serine <-> L-serine + phosphate | intracellular | 3.1.3.2, 3.1.3.26, 3.1.3.3, 3.1.3.8 | B932_1040 | -
L-serine ammonia-lyase | NH4(+) + pyruvate <-> L-serine | intracellular | 4.2.1.13, 4.3.1.15, 4.3.1.17, 4.3.1.19 | B932_0418 or B932_2062 | -
CDP-diacylglycerol:L-serine 3-phosphatidyltransferase | H(+) + CMP + 3-sn-phosphatidyl-L-serine <-> a CDP-diacylglycerol + L-serine | intracellular | 2.7.8.8 | B932_2104 | -
L-serine hydro-lyase [adding 1-C-(indol-3-yl)glycerol 3-phosphate; L-tryptophan and glyceraldehyde-3-phosphate-forming] | H2O + D-glyceraldehyde 3-phosphate + L-tryptophan zwitterion <-> L-serine + (1S,2R)-1-C-(indol-3-yl)glycerol 3-phosphate(2-) | intracellular | 4.2.1.20 | B932_0934 or B932_0935 | -
L-Serine:glyoxylate aminotransferase | L-serine + glyoxylate <-> glycine + 3-hydroxypyruvate | intracellular | 2.6.1.45 | B932_2687 | -
L-threonine acetaldehyde-lyase (glycine-forming) | glycine + acetaldehyde <-> L-threonine zwitterion | intracellular | 4.1.2.48, 4.1.2.5 | B932_1394 | -
L-threonine ammonia-lyase (2-oxobutanoate-forming) | NH4(+) + 2-oxobutanoate <-> L-threonine zwitterion | intracellular | 4.3.1.19 | B932_2062 | -
O-phospho-L-homoserine phosphate-lyase (adding water;L-threonine-forming) | O-phosphonato-L-homoserine(2-) + H2O <-> L-threonine zwitterion + phosphate | intracellular | 4.2.3.1, 4.2.99.2 | B932_0122 | -
succinyl-CoA:glycine C-succinyltransferase (decarboxylating) | H(+) + glycine + succinyl-CoA(5-) <-> CoA + CO(2) + 5-aminolevulinate | intracellular | 2.3.1.37 | B932_0401 | -
3-Phosphoserine:2-oxoglutarate aminotransferase | 2-oxoglutarate + O-phospho-L-serine <-> 3-phospho-hydroxypyruvate + L-glutamate | intracellular | 2.6.1.52 | B932_1703 | -
Trimethylaminoacetate:L-homosysteine S-methyltransferase | homocysteine zwitterion + betaine <-> N,N-dimethylglycine zwitterion + L-methionine zwitterion | intracellular | 2.1.1.5 | B932_0610 or B932_3422 | -

Subsystem: Glycine, serine and threonine metabolism